One subsystem of Path2Models BMID000000140679, a genome-scale metabolic model of Streptococcus parasanguinis (strain ATCC 15912 / DSM 6778 / CIP 104372 / LMG 14537): 2 reactions and 6 genes.
The model assigns no subsystems; reactions are grouped by the KEGG pathway of their KEGG reaction, so a group may be only a fragment of its pathway. Arrows are two-way because the pipeline did not curate directions.

- 3,4-dihydroxyphenylethyleneglycol + NAD(+) ⇌ H(+) + NADH(2-) + 3,4-dihydroxymandelaldehyde in the intracellular. 3,4-dihydroxyphenylethyleneglycol:NAD+ oxidoreductase (EC 1.1.1.1), encoded by adhE [HMPREF0833_11529] or adhP [HMPREF0833_11960] or MetaCyc_GI5E_1194_MONOMER or MetaCyc_GI5E_1582_MONOMER or MetaCyc_GI5E_1586_MONOMER or MetaCyc_GI5E_2040_MONOMER.
- H(+) + NADH(2-) + (4-hydroxyphenyl)acetaldehyde ⇌ 2-(4-hydroxyphenyl)ethanol + NAD(+) in the intracellular. 4-Hydroxyphenylethanol:NAD+ oxidoreductase (EC 1.1.1.1, 1.1.1.90), encoded by MetaCyc_GI5E_1194_MONOMER or MetaCyc_GI5E_1582_MONOMER or MetaCyc_GI5E_1586_MONOMER or MetaCyc_GI5E_2040_MONOMER.

Subsystem: Tyrosine metabolism